beta-(1,4)-mannan degradation in an organism or community that the file does not name
Subsystem of C_beijerinckii_791 (DriesClose/Validation-PaRMMoSaHN), a genome-scale metabolic model of an organism or community that the file does not name. It holds 3 reactions and 2 genes.

1. D-mannose-6-phosphate aldose-ketose-isomerase (rxn00559_c0), EC 5.3.1.8
   D-mannose-6-phosphate <-> D-fructose-6-phosphate  (cytosol)
   Genes: HFBJIN_05420

2. D-Mannose 6-phosphate 1,6-phosphomutase (rxn01329_c0), EC 5.4.2.8, 2.7.5.7
   D-mannose-6-phosphate <-> D-Mannose1-phosphate  (cytosol)
   Genes: HFBJIN_05355

3. D-mannose-6-phosphate aldose-ketose-isomerase (rxn15270_c0), EC 5.3.1.8
   D-mannose-6-phosphate <-> 6-O-phosphonato-beta-D-fructofuranose  (cytosol)
   Genes: HFBJIN_05420

Genes: HFBJIN_05420, HFBJIN_05355